Reactions with no subsystem in an organism or community that the file does not name (part 1 of 9)
Subsystem of Model Exported from COBRA Toolbox (pwendering/COMMIT), a genome-scale metabolic model of an organism or community that the file does not name. It holds 1764 reactions and 970 genes.

1. MNXR95031_c
   H2O + P-methylbenzaldehyde + Nicotinamide adenine dinucleotide -> 2 H+ + Nicotinamide adenine dinucleotide - reduced + P-toluate  (cytosol)

2. MNXR139350_c
   H2O + P-methylbenzaldehyde + Nicotinamide adenine dinucleotide phosphate <-> H+ + P-toluate + Nicotinamide adenine dinucleotide phosphate - reduced  (cytosol)
   Genes: Soil761|Soil761.peg.4640

3. MNXR95377_c
   H2O + N2-Acetyl-L-ornithine -> Acetate + Ornithine  (cytosol)
   Genes: Soil761|Soil761.peg.713

4. MNXR95269_c
   Acetate + ATP <-> Acetyl phosphate + ADP  (cytosol)
   Genes: Soil761|Soil761.peg.2071

5. MNXR103319_c
   Acetyl-CoA + Phosphate <-> Coenzyme A + Acetyl phosphate  (cytosol)
   Genes: Soil761|Soil761.peg.2063

6. MNXR95427_c
   H2O + Acetyl phosphate -> H+ + Acetate + Phosphate  (cytosol)
   Genes: Soil761|Soil761.peg.4023

7. MNXR95413_c
   Coenzyme A + Acetate + ATP -> Diphosphate + AMP + Acetyl-CoA  (cytosol)
   Genes: Soil761|Soil761.peg.1945 or Soil761|Soil761.peg.2111 or Soil761|Soil761.peg.242

8. MNXR95204_c
   Coenzyme A + 3-Oxooctadecanoyl-CoA <-> Acetyl-CoA + Palmitoyl-CoA (n-C16:0CoA)  (cytosol)
   Genes: Soil761|Soil761.peg.2732 or Soil761|Soil761.peg.698

9. MNXR95219_c
   Acetyl-CoA + ATP + Bicarbonate -> H+ + Malonyl-CoA + ADP + Phosphate  (cytosol)
   Genes: Soil761|Soil761.peg.2704 or (Soil761|Soil761.peg.2704 and Soil761|Soil761.peg.3457)

10. MNXR99382_c
   3 H+ + Malonyl-CoA + 2 Nicotinamide adenine dinucleotide phosphate - reduced + Octanoate (n-C8:0) -> Coenzyme A + CO2 + Decanoate (n-C10:0) + H2O + 2 Nicotinamide adenine dinucleotide phosphate  (cytosol)
   Genes: Soil761|Soil761.peg.3713

11. MNXR95147_c
   Decanoate (n-C10:0) + ATP + Acyl carrier protein -> Diphosphate + AMP + Decanoyl-ACP (n-C10:0ACP)  (cytosol)
   Genes: Soil761|Soil761.peg.4077

12. MNXR94955_c
   H+ + Malonyl-[acyl-carrier protein] + Decanoyl-ACP (n-C10:0ACP) -> CO2 + 3-Oxododecanoyl-[acyl-carrier protein] + Acyl carrier protein  (cytosol)
   Genes: Soil761|Soil761.peg.379 or Soil761|Soil761.peg.6

13. MNXR94942_c
   H+ + 3-Oxododecanoyl-[acyl-carrier protein] + Nicotinamide adenine dinucleotide phosphate - reduced <-> (R)-3-Hydroxydodecanoyl-[acyl-carrier protein] + Nicotinamide adenine dinucleotide phosphate  (cytosol)
   Genes: Soil761|Soil761.peg.198 or Soil761|Soil761.peg.3291 or Soil761|Soil761.peg.3333 or Soil761|Soil761.peg.3879 or Soil761|Soil761.peg.699 or Soil761|Soil761.peg.872

14. MNXR94870_c
   Coenzyme A + (R)-3-Hydroxydodecanoyl-[acyl-carrier protein] <-> (R)-3-Hydroxydodecanoyl-CoA + Acyl carrier protein  (cytosol)

15. MNXR104021_c
   H+ + Nicotinamide adenine dinucleotide phosphate - reduced + 3-Oxododecanoyl-CoA <-> (R)-3-Hydroxydodecanoyl-CoA + Nicotinamide adenine dinucleotide phosphate  (cytosol)
   Genes: Soil761|Soil761.peg.3333

16. MNXR94872_c
   Coenzyme A + (R)-3-Hydroxytetradecanoyl-[acyl-carrier protein] <-> (R)-3-hydroxytetradecanoyl-coa + Acyl carrier protein  (cytosol)

17. MNXR104022_c
   H+ + Nicotinamide adenine dinucleotide phosphate - reduced + 3-Oxotetradecanoyl-CoA <-> (R)-3-hydroxytetradecanoyl-coa + Nicotinamide adenine dinucleotide phosphate  (cytosol)
   Genes: Soil761|Soil761.peg.3333

18. MNXR94875_c
   (R)-3-Hydroxyoctanoyl-[acyl-carrier protein] + Coenzyme A <-> (R)-Hydroxyoctanoyl-CoA + Acyl carrier protein  (cytosol)

19. MNXR104024_c
   H+ + Nicotinamide adenine dinucleotide phosphate - reduced + 3-Oxooctanoyl-CoA <-> (R)-Hydroxyoctanoyl-CoA + Nicotinamide adenine dinucleotide phosphate  (cytosol)
   Genes: Soil761|Soil761.peg.3333

20. MNXR95138_c
   Tetradecanoate (n-C14:0) + ATP + Acyl carrier protein -> Diphosphate + AMP + Myristoyl-ACP (n-C14:0ACP)  (cytosol)
   Genes: Soil761|Soil761.peg.4077

21. MNXR94959_c
   H+ + Malonyl-[acyl-carrier protein] + Myristoyl-ACP (n-C14:0ACP) -> CO2 + 3-Oxohexadecanoyl-[acyl-carrier protein] + Acyl carrier protein  (cytosol)
   Genes: Soil761|Soil761.peg.379 or Soil761|Soil761.peg.6

22. MNXR94946_c
   H+ + 3-Oxohexadecanoyl-[acyl-carrier protein] + Nicotinamide adenine dinucleotide phosphate - reduced <-> R-3-hydroxypalmitoyl-[acyl-carrier protein] + Nicotinamide adenine dinucleotide phosphate  (cytosol)
   Genes: Soil761|Soil761.peg.198 or Soil761|Soil761.peg.3291 or Soil761|Soil761.peg.3333 or Soil761|Soil761.peg.3879 or Soil761|Soil761.peg.699 or Soil761|Soil761.peg.872

23. MNXR94881_c
   R-3-hydroxypalmitoyl-[acyl-carrier protein] -> H2O + Trans-Hexadec-2-enoyl-[acyl-carrier protein]  (cytosol)

24. MNXR97856_c
   H+ + Trans-Hexadec-2-enoyl-[acyl-carrier protein] + Nicotinamide adenine dinucleotide phosphate - reduced -> Palmitoyl-ACP (n-C16:0ACP) + Nicotinamide adenine dinucleotide phosphate  (cytosol)

25. MNXR94961_c
   H+ + Malonyl-[acyl-carrier protein] + Palmitoyl-ACP (n-C16:0ACP) -> CO2 + 3-Oxooctadecanoyl-[acyl-carrier protein] + Acyl carrier protein  (cytosol)
   Genes: Soil761|Soil761.peg.379 or Soil761|Soil761.peg.6

26. MNXR94948_c
   H+ + 3-Oxooctadecanoyl-[acyl-carrier protein] + Nicotinamide adenine dinucleotide phosphate - reduced <-> Nicotinamide adenine dinucleotide phosphate + (R)-3-Hydroxyoctadecanoyl-[acyl-carrier protein]  (cytosol)
   Genes: Soil761|Soil761.peg.198 or Soil761|Soil761.peg.3291 or Soil761|Soil761.peg.3333 or Soil761|Soil761.peg.3879 or Soil761|Soil761.peg.699 or Soil761|Soil761.peg.872

27. MNXR94883_c
   (R)-3-Hydroxyoctadecanoyl-[acyl-carrier protein] -> H2O + Trans-octadec-2-enoyl-[acyl-carrier protein]  (cytosol)

28. MNXR97859_c
   H+ + Nicotinamide adenine dinucleotide - reduced + Trans-octadec-2-enoyl-[acyl-carrier protein] -> Octadecanoyl-ACP (n-C18:0ACP) + Nicotinamide adenine dinucleotide  (cytosol)

29. MNXR95400_c
   H+ + Octadecanoyl-ACP (n-C18:0ACP) + Phosphate -> Octadecanoyl-phosphate (n-C18:0) + Acyl carrier protein  (cytosol)

30. MNXR95881_c
   Octadecanoyl-phosphate (n-C18:0) + H2O -> 2 H+ + Octadecanoate (n-C18:0) + Phosphate  (cytosol)
   Genes: Soil761|Soil761.peg.4023

31. MNXR94762_c
   Octadecanoate (n-C18:0) + ATP + 2-Acyl-sn-glycero-3-phosphoethanolamine (n-C18:0) -> Diphosphate + AMP + Phosphatidylethanolamine (dioctadecanoyl, n-C18:0)  (cytosol)
   Genes: Soil761|Soil761.peg.4077

32. MNXR102979_c
   H2O + Phosphatidylethanolamine (dioctadecanoyl, n-C18:0) -> H+ + Octadecanoate (n-C18:0) + 2-Acyl-sn-glycero-3-phosphoethanolamine (n-C18:0)  (cytosol)

33. MNXR94776_c
   2-Acyl-sn-glycero-3-phosphoglycerol (n-C18:0) + Octadecanoate (n-C18:0) + ATP -> Diphosphate + AMP + Phosphatidylglycerol (dioctadecanoyl, n-C18:0)  (cytosol)
   Genes: Soil761|Soil761.peg.4077

34. MNXR95145_c
   Octadecanoate (n-C18:0) + ATP + Acyl carrier protein -> Diphosphate + AMP + Octadecanoyl-ACP (n-C18:0ACP)  (cytosol)
   Genes: Soil761|Soil761.peg.4077

35. MNXR95565_c
   Octadecanoyl-ACP (n-C18:0ACP) + 1-octadecanoyl-sn-glycerol 3-phosphate -> 1,2-dioctadecanoyl-sn-glycerol 3-phosphate + Acyl carrier protein  (cytosol)
   Genes: Soil761|Soil761.peg.4223

36. MNXR97160_c
   H+ + 1,2-dioctadecanoyl-sn-glycerol 3-phosphate + CTP -> Diphosphate + CDP-1,2-dioctadecanoylglycerol  (cytosol)

37. MNXR102595_c
   CDP-1,2-dioctadecanoylglycerol + Glycerol 3-phosphate -> H+ + CMP + Phosphatidylglycerophosphate (dioctadecanoyl, n-C18:0)  (cytosol)

38. MNXR119824_c
   1-octadecanoyl-sn-glycerol 3-phosphate + a stearoyl-[acp] <-> 1,2-dioctadecanoyl-sn-glycerol 3-phosphate + Acyl carrier protein  (cytosol)
   Genes: Soil761|Soil761.peg.632

39. MNXR95141_c
   ATP + Tetradecenoate (n-C14:1) + Acyl carrier protein -> Diphosphate + AMP + Cis-tetradec-7-enoyl-[acyl-carrier protein] (n-C14:1)  (cytosol)
   Genes: Soil761|Soil761.peg.4077

40. MNXR94960_c
   H+ + Cis-tetradec-7-enoyl-[acyl-carrier protein] (n-C14:1) + Malonyl-[acyl-carrier protein] -> CO2 + 3-oxo-cis-palm-9-eoyl-[acyl-carrier protein] + Acyl carrier protein  (cytosol)
   Genes: Soil761|Soil761.peg.379 or Soil761|Soil761.peg.6

41. MNXR94947_c
   H+ + Nicotinamide adenine dinucleotide phosphate - reduced + 3-oxo-cis-palm-9-eoyl-[acyl-carrier protein] -> Nicotinamide adenine dinucleotide phosphate + (R)-3-hydroxy-cis-palm-9-eoyl-[acyl-carrier protein]  (cytosol)
   Genes: Soil761|Soil761.peg.198 or Soil761|Soil761.peg.3291 or Soil761|Soil761.peg.3333 or Soil761|Soil761.peg.3879 or Soil761|Soil761.peg.699 or Soil761|Soil761.peg.872

42. MNXR94882_c
   (R)-3-hydroxy-cis-palm-9-eoyl-[acyl-carrier protein] -> H2O + Trans-3-cis-9-palmitoleoyl-[acyl-carrier protein]  (cytosol)

43. MNXR97858_c
   H+ + Trans-3-cis-9-palmitoleoyl-[acyl-carrier protein] + Nicotinamide adenine dinucleotide phosphate - reduced -> Nicotinamide adenine dinucleotide phosphate + Cis-hexadec-9-enoyl-[acyl-carrier protein] (n-C16:1)  (cytosol)

44. MNXR94962_c
   H+ + Malonyl-[acyl-carrier protein] + Cis-hexadec-9-enoyl-[acyl-carrier protein] (n-C16:1) -> CO2 + 3-oxo-cis-vacc-11-enoyl-[acyl-carrier protein] + Acyl carrier protein  (cytosol)
   Genes: Soil761|Soil761.peg.379 or Soil761|Soil761.peg.6

45. MNXR94949_c
   H+ + Nicotinamide adenine dinucleotide phosphate - reduced + 3-oxo-cis-vacc-11-enoyl-[acyl-carrier protein] -> Nicotinamide adenine dinucleotide phosphate + (R)-3-hydroxy-cis-vacc-11-enoyl-[acyl-carrier protein]  (cytosol)
   Genes: Soil761|Soil761.peg.198 or Soil761|Soil761.peg.3291 or Soil761|Soil761.peg.3333 or Soil761|Soil761.peg.3879 or Soil761|Soil761.peg.699 or Soil761|Soil761.peg.872

46. MNXR94884_c
   (R)-3-hydroxy-cis-vacc-11-enoyl-[acyl-carrier protein] -> H2O + Trans-3-cis-11-vacceoyl-[acyl-carrier protein]  (cytosol)

47. MNXR97861_c
   H+ + Nicotinamide adenine dinucleotide - reduced + Trans-3-cis-11-vacceoyl-[acyl-carrier protein] -> Nicotinamide adenine dinucleotide + Cis-octadec-11-enoyl-[acyl-carrier protein] (n-C18:1)  (cytosol)

48. MNXR95401_c
   H+ + Cis-octadec-11-enoyl-[acyl-carrier protein] (n-C18:1) + Phosphate -> Octadecanoyl-phosphate (n-C18:1) + Acyl carrier protein  (cytosol)

49. MNXR95882_c
   Octadecanoyl-phosphate (n-C18:1) + H2O -> 2 H+ + Octadecenoate (n-C18:1) + Phosphate  (cytosol)
   Genes: Soil761|Soil761.peg.4023

50. MNXR94763_c
   ATP + Octadecenoate (n-C18:1) + 2-Acyl-sn-glycero-3-phosphoethanolamine (n-C18:1) -> Diphosphate + AMP + Phosphatidylethanolamine (dioctadec-11-enoyl, n-C18:1)  (cytosol)
   Genes: Soil761|Soil761.peg.4077

51. MNXR94777_c
   ATP + Octadecenoate (n-C18:1) + 2-Acyl-sn-glycero-3-phosphoglycerol (n-C18:1) -> Diphosphate + AMP + Phosphatidylglycerol (dioctadec-11-enoyl, n-C18:1)  (cytosol)
   Genes: Soil761|Soil761.peg.4077

52. MNXR95144_c
   ATP + Octadecenoate (n-C18:1) + Acyl carrier protein -> Diphosphate + AMP + Cis-octadec-11-enoyl-[acyl-carrier protein] (n-C18:1)  (cytosol)
   Genes: Soil761|Soil761.peg.4077

53. MNXR95567_c
   Cis-octadec-11-enoyl-[acyl-carrier protein] (n-C18:1) + 1-octadec-11-enoyl-sn-glycerol 3-phosphate -> 1,2-dioctadec-11-enoyl-sn-glycerol 3-phosphate + Acyl carrier protein  (cytosol)
   Genes: Soil761|Soil761.peg.4223

54. MNXR97161_c
   H+ + CTP + 1,2-dioctadec-11-enoyl-sn-glycerol 3-phosphate -> Diphosphate + CDP-1,2-dioctadec-11-enoylglycerol  (cytosol)

55. MNXR102596_c
   CDP-1,2-dioctadec-11-enoylglycerol + Glycerol 3-phosphate -> H+ + CMP + Phosphatidylglycerophosphate (dioctadec-11-enoyl, n-C18:1)  (cytosol)

56. MNXR95142_c
   Hexadecanoate (n-C16:0) + ATP + Acyl carrier protein -> Diphosphate + AMP + Palmitoyl-ACP (n-C16:0ACP)  (cytosol)
   Genes: Soil761|Soil761.peg.4077

57. MNXR95398_c
   H+ + Palmitoyl-ACP (n-C16:0ACP) + Phosphate -> Hexadecanoyl-phosphate (n-C16:0) + Acyl carrier protein  (cytosol)

58. MNXR95879_c
   Hexadecanoyl-phosphate (n-C16:0) + H2O -> 2 H+ + Hexadecanoate (n-C16:0) + Phosphate  (cytosol)
   Genes: Soil761|Soil761.peg.4023

59. MNXR94760_c
   Hexadecanoate (n-C16:0) + ATP + 2-Acyl-sn-glycero-3-phosphoethanolamine (n-C16:0) -> Diphosphate + AMP + Phosphatidylethanolamine (dihexadecanoyl, n-C16:0)  (cytosol)
   Genes: Soil761|Soil761.peg.4077

60. MNXR102977_c
   H2O + Phosphatidylethanolamine (dihexadecanoyl, n-C16:0) -> H+ + Hexadecanoate (n-C16:0) + 2-Acyl-sn-glycero-3-phosphoethanolamine (n-C16:0)  (cytosol)

61. MNXR94774_c
   Hexadecanoate (n-C16:0) + ATP + 2-Acyl-sn-glycero-3-phosphoglycerol (n-C16:0) -> Diphosphate + AMP + Phosphatidylglycerol (dihexadecanoyl, n-C16:0)  (cytosol)
   Genes: Soil761|Soil761.peg.4077

62. MNXR99153_c
   Hexadecanoate (n-C16:0) + Coenzyme A + ATP -> Diphosphate + AMP + Palmitoyl-CoA (n-C16:0CoA)  (cytosol)
   Genes: Soil761|Soil761.peg.2344 or Soil761|Soil761.peg.4236 or Soil761|Soil761.peg.4540 or Soil761|Soil761.peg.661

63. MNXR95301_c
   Flavin adenine dinucleotide oxidized + Palmitoyl-CoA (n-C16:0CoA) <-> Flavin adenine dinucleotide reduced + Trans-Hexadec-2-enoyl-CoA  (cytosol)
   Genes: Soil761|Soil761.peg.4560

64. MNXR96941_c
   Hexadecenoyl-CoA (n-C16:1CoA) <-> Trans-Hexadec-2-enoyl-CoA  (cytosol)
   Genes: Soil761|Soil761.peg.2047 or Soil761|Soil761.peg.211 or Soil761|Soil761.peg.2159

65. MNXR95316_c
   H+ + Nicotinamide adenine dinucleotide - reduced + Trans-Hexadec-2-enoyl-CoA -> Nicotinamide adenine dinucleotide + Palmitoyl-CoA (n-C16:0CoA)  (cytosol)
   Genes: Soil761|Soil761.peg.714

66. MNXR97238_c
   H+ + O2 + Nicotinamide adenine dinucleotide phosphate - reduced + Palmitoyl-CoA (n-C16:0CoA) -> 2 H2O + Nicotinamide adenine dinucleotide phosphate + Hexadecenoyl-CoA (n-C16:1CoA)  (cytosol)
   Genes: Soil761|Soil761.peg.1085

67. MNXR99132_c
   H2O + Hexadecenoyl-CoA (n-C16:1CoA) -> H+ + Coenzyme A + Hexadecenoate (n-C16:1)  (cytosol)
   Genes: Soil761|Soil761.peg.1002 or Soil761|Soil761.peg.1790

68. MNXR94761_c
   ATP + 2-Acyl-sn-glycero-3-phosphoethanolamine (n-C16:1) + Hexadecenoate (n-C16:1) -> Diphosphate + AMP + Phosphatidylethanolamine (dihexadec-9enoyl, n-C16:1)  (cytosol)
   Genes: Soil761|Soil761.peg.4077

69. MNXR94775_c
   ATP + 2-Acyl-sn-glycero-3-phosphoglycerol (n-C16:1) + Hexadecenoate (n-C16:1) -> Diphosphate + AMP + Phosphatidylglycerol (dihexadec-9-enoyl, n-C16:1)  (cytosol)
   Genes: Soil761|Soil761.peg.4077

70. MNXR95143_c
   ATP + Acyl carrier protein + Hexadecenoate (n-C16:1) -> Diphosphate + AMP + Cis-hexadec-9-enoyl-[acyl-carrier protein] (n-C16:1)  (cytosol)
   Genes: Soil761|Soil761.peg.4077

71. MNXR95399_c
   H+ + Cis-hexadec-9-enoyl-[acyl-carrier protein] (n-C16:1) + Phosphate -> Hexadecanoyl-phosphate (n-C16:1) + Acyl carrier protein  (cytosol)

72. MNXR95880_c
   Hexadecanoyl-phosphate (n-C16:1) + H2O -> 2 H+ + Phosphate + Hexadecenoate (n-C16:1)  (cytosol)
   Genes: Soil761|Soil761.peg.4023

73. MNXR99156_c
   Coenzyme A + ATP + Hexadecenoate (n-C16:1) -> Diphosphate + AMP + Hexadecenoyl-CoA (n-C16:1CoA)  (cytosol)
   Genes: Soil761|Soil761.peg.2344 or Soil761|Soil761.peg.4540 or Soil761|Soil761.peg.661

74. MNXR99247_c
   8 Coenzyme A + 7 H2O + ATP + 6 Flavin adenine dinucleotide oxidized + 7 Nicotinamide adenine dinucleotide + Hexadecenoate (n-C16:1) -> 7 H+ + 7 Nicotinamide adenine dinucleotide - reduced + Diphosphate + AMP + 8 Acetyl-CoA + 6 Flavin adenine dinucleotide reduced  (cytosol)
   Genes: Soil761|Soil761.peg.2048 and Soil761|Soil761.peg.4539

75. MNXR95259_c
   Acetyl-CoA + L-Glutamate -> H+ + Coenzyme A + N-Acetyl-L-glutamate  (cytosol)
   Genes: Soil761|Soil761.peg.3404 or Soil761|Soil761.peg.4662

76. MNXR95256_c
   ATP + N-Acetyl-L-glutamate -> N-Acetyl-L-glutamyl 5-phosphate + ADP  (cytosol)
   Genes: Soil761|Soil761.peg.4661

77. MNXR95530_c
   H+ + N-Acetyl-L-glutamyl 5-phosphate + Nicotinamide adenine dinucleotide phosphate - reduced -> N-Acetyl-L-glutamate 5-semialdehyde + Nicotinamide adenine dinucleotide phosphate + Phosphate  (cytosol)
   Genes: Soil761|Soil761.peg.4663

78. MNXR95388_c
   2-Oxoglutarate + N2-Acetyl-L-ornithine <-> N-Acetyl-L-glutamate 5-semialdehyde + L-Glutamate  (cytosol)
   Genes: Soil761|Soil761.peg.4660

79. MNXR101860_c
   N-Acetyl-L-glutamate 5-semialdehyde + H2O -> L-Glutamate 5-semialdehyde + Acetate  (cytosol)
   Genes: Soil761|Soil761.peg.713

80. MNXR99897_c
   L-Glutamate 5-semialdehyde -> H+ + 1-Pyrroline-5-carboxylate + H2O  (cytosol)
   Genes: none (spontaneous)

81. MNXR102301_c
   1-Pyrroline-5-carboxylate + 2 H2O + Nicotinamide adenine dinucleotide -> H+ + Nicotinamide adenine dinucleotide - reduced + L-Glutamate  (cytosol)
   Genes: Soil761|Soil761.peg.1419 or Soil761|Soil761.peg.1979 or Soil761|Soil761.peg.2929

82. MNXR95698_c
   2-Oxoglutarate + L-Alanine <-> Pyruvate + L-Glutamate  (cytosol)
   Genes: Soil761|Soil761.peg.3041

83. MNXR95260_c
   H+ + 2-Oxobutanoate + Pyruvate -> (S)-2-Aceto-2-hydroxybutanoate + CO2  (cytosol)
   Genes: Soil761|Soil761.peg.1517 or Soil761|Soil761.peg.2426 or Soil761|Soil761.peg.3857 or Soil761|Soil761.peg.4642

84. MNXR100902_c
   H+ + (S)-2-Aceto-2-hydroxybutanoate + Nicotinamide adenine dinucleotide phosphate - reduced -> (R)-2,3-Dihydroxy-3-methylpentanoate + Nicotinamide adenine dinucleotide phosphate  (cytosol)
   Genes: Soil761|Soil761.peg.283

85. MNXR97359_c
   (R)-2,3-Dihydroxy-3-methylpentanoate -> H2O + (S)-3-Methyl-2-oxopentanoate  (cytosol)
   Genes: Soil761|Soil761.peg.1120 or Soil761|Soil761.peg.1448

86. MNXR96228_c
   2-Oxoglutarate + L-Isoleucine <-> (S)-3-Methyl-2-oxopentanoate + L-Glutamate  (cytosol)
   Genes: Soil761|Soil761.peg.273

87. MNXR102174_c
   Coenzyme A + (S)-3-Methyl-2-oxopentanoate + Nicotinamide adenine dinucleotide -> Nicotinamide adenine dinucleotide - reduced + CO2 + 2-Methylbutanoyl-CoA  (cytosol)
   Genes: Soil761|Soil761.peg.4366 or (Soil761|Soil761.peg.2235 and Soil761|Soil761.peg.4296)

88. MNXR95309_c
   O2 + 2 2-Methylbutanoyl-CoA -> 2 H2O + 2 Trans-2-Methylbut-2-enoyl-CoA  (cytosol)
   Genes: Soil761|Soil761.peg.4362 or Soil761|Soil761.peg.714

89. MNXR97894_c
   H2O + Trans-2-Methylbut-2-enoyl-CoA <-> (S)-3-Hydroxy-2-methylbutyryl-CoA  (cytosol)
   Genes: Soil761|Soil761.peg.2047 or Soil761|Soil761.peg.2159

90. MNXR100550_c
   (S)-3-Hydroxy-2-methylbutyryl-CoA + Nicotinamide adenine dinucleotide <-> H+ + Nicotinamide adenine dinucleotide - reduced + 2-Methyl-3-acetoacetyl-CoA  (cytosol)

91. MNXR95195_c
   Coenzyme A + 2-Methyl-3-acetoacetyl-CoA -> Acetyl-CoA + Propanoyl-CoA  (cytosol)

92. MNXR95376_c
   Acetyl-CoA + Acyl carrier protein <-> Coenzyme A + Acetyl-ACP  (cytosol)
   Genes: Soil761|Soil761.peg.3713 or Soil761|Soil761.peg.379 or Soil761|Soil761.peg.5

93. MNXR100912_c
   H+ + Acetyl-ACP + Malonyl-[acyl-carrier protein] -> Acetoacetyl-ACP + CO2 + Acyl carrier protein  (cytosol)
   Genes: Soil761|Soil761.peg.379 or Soil761|Soil761.peg.6 or (Soil761|Soil761.peg.379 and Soil761|Soil761.peg.6)

94. MNXR94950_c
   H+ + Acetoacetyl-ACP + Nicotinamide adenine dinucleotide phosphate - reduced <-> Nicotinamide adenine dinucleotide phosphate + (3R)-3-Hydroxyacyl-[acyl-carrier protein]  (cytosol)
   Genes: Soil761|Soil761.peg.198 or Soil761|Soil761.peg.3291 or Soil761|Soil761.peg.3333 or Soil761|Soil761.peg.3879 or Soil761|Soil761.peg.699 or Soil761|Soil761.peg.872

95. MNXR94885_c
   (3R)-3-Hydroxyacyl-[acyl-carrier protein] -> H2O + But-2-enoyl-[acyl-carrier protein]  (cytosol)

96. MNXR97864_c
   H+ + But-2-enoyl-[acyl-carrier protein] + Nicotinamide adenine dinucleotide phosphate - reduced -> Nicotinamide adenine dinucleotide phosphate + Butyryl-ACP (n-C4:0ACP)  (cytosol)

97. MNXR94963_c
   H+ + Malonyl-[acyl-carrier protein] + Butyryl-ACP (n-C4:0ACP) -> CO2 + 3-Oxohexanoyl-[acyl-carrier protein] + Acyl carrier protein  (cytosol)
   Genes: Soil761|Soil761.peg.379 or Soil761|Soil761.peg.6

98. MNXR94952_c
   H+ + 3-Oxohexanoyl-[acyl-carrier protein] + Nicotinamide adenine dinucleotide phosphate - reduced <-> (R)-3-Hydroxyhexanoyl-[acyl-carrier protein] + Nicotinamide adenine dinucleotide phosphate  (cytosol)
   Genes: Soil761|Soil761.peg.198 or Soil761|Soil761.peg.3291 or Soil761|Soil761.peg.3333 or Soil761|Soil761.peg.3879 or Soil761|Soil761.peg.699 or Soil761|Soil761.peg.872

99. MNXR94887_c
   (R)-3-Hydroxyhexanoyl-[acyl-carrier protein] -> H2O + Trans-Hex-2-enoyl-[acyl-carrier protein]  (cytosol)

100. MNXR97866_c
   H+ + Trans-Hex-2-enoyl-[acyl-carrier protein] + Nicotinamide adenine dinucleotide phosphate - reduced -> Nicotinamide adenine dinucleotide phosphate + Hexanoyl-ACP (n-C6:0ACP)  (cytosol)

101. MNXR94964_c
   H+ + Malonyl-[acyl-carrier protein] + Hexanoyl-ACP (n-C6:0ACP) -> CO2 + 3-Oxooctanoyl-[acyl-carrier protein] + Acyl carrier protein  (cytosol)
   Genes: Soil761|Soil761.peg.379 or Soil761|Soil761.peg.6

102. MNXR94953_c
   H+ + 3-Oxooctanoyl-[acyl-carrier protein] + Nicotinamide adenine dinucleotide phosphate - reduced -> (R)-3-Hydroxyoctanoyl-[acyl-carrier protein] + Nicotinamide adenine dinucleotide phosphate  (cytosol)
   Genes: Soil761|Soil761.peg.678 or Soil761|Soil761.peg.699 or Soil761|Soil761.peg.507

103. MNXR95146_c
   Dodecanoate (n-C12:0) + ATP + Acyl carrier protein -> Diphosphate + AMP + Dodecanoyl-ACP (n-C12:0ACP)  (cytosol)
   Genes: Soil761|Soil761.peg.4077

104. MNXR94957_c
   H+ + Malonyl-[acyl-carrier protein] + Dodecanoyl-ACP (n-C12:0ACP) -> CO2 + 3-Oxotetradecanoyl-[acyl-carrier protein] + Acyl carrier protein  (cytosol)
   Genes: Soil761|Soil761.peg.379 or Soil761|Soil761.peg.6

105. MNXR94944_c
   H+ + 3-Oxotetradecanoyl-[acyl-carrier protein] + Nicotinamide adenine dinucleotide phosphate - reduced -> Nicotinamide adenine dinucleotide phosphate + (R)-3-Hydroxytetradecanoyl-[acyl-carrier protein]  (cytosol)
   Genes: Soil761|Soil761.peg.678 or Soil761|Soil761.peg.699 or Soil761|Soil761.peg.507

106. MNXR95148_c
   ATP + Octanoate (n-C8:0) + Acyl carrier protein -> Diphosphate + AMP + Octanoyl-ACP (n-C8:0ACP)  (cytosol)
   Genes: Soil761|Soil761.peg.4077

107. MNXR94954_c
   H+ + Malonyl-[acyl-carrier protein] + Octanoyl-ACP (n-C8:0ACP) -> CO2 + 3-Oxodecanoyl-[acyl-carrier protein] + Acyl carrier protein  (cytosol)
   Genes: Soil761|Soil761.peg.379 or Soil761|Soil761.peg.6

108. MNXR94941_c
   H+ + 3-Oxodecanoyl-[acyl-carrier protein] + Nicotinamide adenine dinucleotide phosphate - reduced -> Nicotinamide adenine dinucleotide phosphate + (R)-3-Hydroxydecanoyl-[acyl-carrier protein]  (cytosol)
   Genes: Soil761|Soil761.peg.678 or Soil761|Soil761.peg.699 or Soil761|Soil761.peg.507

109. MNXR94876_c
   (R)-3-Hydroxydecanoyl-[acyl-carrier protein] -> H2O + Trans-Dec-2-enoyl-[acyl-carrier protein]  (cytosol)

110. MNXR104659_c
   Trans-Dec-2-enoyl-[acyl-carrier protein] <-> Cis-dec-3-enoyl-[acyl-carrier protein] (n-C10:1)  (cytosol)

111. MNXR94956_c
   H+ + Malonyl-[acyl-carrier protein] + Cis-dec-3-enoyl-[acyl-carrier protein] (n-C10:1) -> CO2 + 3-oxo-cis-dodec-5-enoyl-[acyl-carrier protein] + Acyl carrier protein  (cytosol)
   Genes: Soil761|Soil761.peg.379 or Soil761|Soil761.peg.6

112. MNXR94943_c
   H+ + Nicotinamide adenine dinucleotide phosphate - reduced + 3-oxo-cis-dodec-5-enoyl-[acyl-carrier protein] -> Nicotinamide adenine dinucleotide phosphate + (R)-3-hydroxy-cis-dodec-5-enoyl-[acyl-carrier protein]  (cytosol)
   Genes: Soil761|Soil761.peg.198 or Soil761|Soil761.peg.3291 or Soil761|Soil761.peg.3333 or Soil761|Soil761.peg.3879 or Soil761|Soil761.peg.699 or Soil761|Soil761.peg.872

113. MNXR94878_c
   (R)-3-hydroxy-cis-dodec-5-enoyl-[acyl-carrier protein] -> H2O + Trans-3-cis-5-dodecenoyl-[acyl-carrier protein]  (cytosol)

114. MNXR97850_c
   H+ + Trans-3-cis-5-dodecenoyl-[acyl-carrier protein] + Nicotinamide adenine dinucleotide phosphate - reduced -> Cis-dodec-5-enoyl-[acyl-carrier protein] (n-C12:1) + Nicotinamide adenine dinucleotide phosphate  (cytosol)

115. MNXR94958_c
   H+ + Cis-dodec-5-enoyl-[acyl-carrier protein] (n-C12:1) + Malonyl-[acyl-carrier protein] -> CO2 + 3-oxo-cis-myristol-7-eoyl-[acyl-carrier protein] + Acyl carrier protein  (cytosol)
   Genes: Soil761|Soil761.peg.379 or Soil761|Soil761.peg.6

116. MNXR94945_c
   H+ + Nicotinamide adenine dinucleotide phosphate - reduced + 3-oxo-cis-myristol-7-eoyl-[acyl-carrier protein] -> Nicotinamide adenine dinucleotide phosphate + (R)-3-hydroxy-cis-myristol-7-eoyl-[acyl-carrier protein]  (cytosol)
   Genes: Soil761|Soil761.peg.198 or Soil761|Soil761.peg.3291 or Soil761|Soil761.peg.3333 or Soil761|Soil761.peg.3879 or Soil761|Soil761.peg.699 or Soil761|Soil761.peg.872

117. MNXR94880_c
   (R)-3-hydroxy-cis-myristol-7-eoyl-[acyl-carrier protein] -> H2O + Trans-3-cis-7-myristoleoyl-[acyl-carrier protein]  (cytosol)

118. MNXR97854_c
   H+ + Trans-3-cis-7-myristoleoyl-[acyl-carrier protein] + Nicotinamide adenine dinucleotide phosphate - reduced -> Cis-tetradec-7-enoyl-[acyl-carrier protein] (n-C14:1) + Nicotinamide adenine dinucleotide phosphate  (cytosol)

119. MNXR95397_c
   H+ + Cis-tetradec-7-enoyl-[acyl-carrier protein] (n-C14:1) + Phosphate -> Tetradecanoyl-phosphate (n-C14:1) + Acyl carrier protein  (cytosol)

120. MNXR95878_c
   Tetradecanoyl-phosphate (n-C14:1) + H2O -> 2 H+ + Tetradecenoate (n-C14:1) + Phosphate  (cytosol)
   Genes: Soil761|Soil761.peg.4023

121. MNXR94759_c
   ATP + 2-Acyl-sn-glycero-3-phosphoethanolamine (n-C14:1) + Tetradecenoate (n-C14:1) -> Diphosphate + AMP + Phosphatidylethanolamine (ditetradec-7-enoyl, n-C14:1)  (cytosol)
   Genes: Soil761|Soil761.peg.4077

122. MNXR94773_c
   ATP + 2-Acyl-sn-glycero-3-phosphoglycerol (n-C14:1) + Tetradecenoate (n-C14:1) -> Diphosphate + AMP + Phosphatidylglycerol (ditetradec-7-enoyl, n-C14:1)  (cytosol)
   Genes: Soil761|Soil761.peg.4077

123. MNXR101421_c
   Malonyl-CoA + Acyl carrier protein <-> Coenzyme A + Malonyl-[acyl-carrier protein]  (cytosol)
   Genes: Soil761|Soil761.peg.3 or Soil761|Soil761.peg.3713 or Soil761|Soil761.peg.5

124. MNXR96373_c
   11 H+ + Acetoacetyl-ACP + 3 Malonyl-[acyl-carrier protein] + 8 Nicotinamide adenine dinucleotide phosphate - reduced -> 3 CO2 + 4 H2O + 8 Nicotinamide adenine dinucleotide phosphate + 3 Acyl carrier protein + Decanoyl-ACP (n-C10:0ACP)  (cytosol)
   Genes: Soil761|Soil761.peg.1043 or (Soil761|Soil761.peg.1043 and Soil761|Soil761.peg.699)

125. MNXR99388_c
   3 H+ + Malonyl-[acyl-carrier protein] + 2 Nicotinamide adenine dinucleotide phosphate - reduced + Decanoyl-ACP (n-C10:0ACP) -> CO2 + H2O + 2 Nicotinamide adenine dinucleotide phosphate + Dodecanoyl-ACP (n-C12:0ACP) + Acyl carrier protein  (cytosol)
   Genes: Soil761|Soil761.peg.1043 or (Soil761|Soil761.peg.1043 and Soil761|Soil761.peg.699)

126. MNXR95395_c
   H+ + Dodecanoyl-ACP (n-C12:0ACP) + Phosphate -> Dodecanoly-phosphate (n-C12:0) + Acyl carrier protein  (cytosol)

127. MNXR95876_c
   Dodecanoly-phosphate (n-C12:0) + H2O -> 2 H+ + Dodecanoate (n-C12:0) + Phosphate  (cytosol)
   Genes: Soil761|Soil761.peg.4023

128. MNXR94757_c
   Dodecanoate (n-C12:0) + ATP + 2-Acyl-sn-glycero-3-phosphoethanolamine (n-C12:0) -> Diphosphate + AMP + Phosphatidylethanolamine (didodecanoyl, n-C12:0)  (cytosol)
   Genes: Soil761|Soil761.peg.4077

129. MNXR94771_c
   Dodecanoate (n-C12:0) + ATP + 2-Acyl-sn-glycero-3-phosphoglycerol (n-C12:0) -> Diphosphate + AMP + Phosphatidylglycerol (didodecanoyl, n-C12:0)  (cytosol)
   Genes: Soil761|Soil761.peg.4077

130. MNXR99390_c
   3 H+ + Dodecanoate (n-C12:0) + Malonyl-CoA + 2 Nicotinamide adenine dinucleotide phosphate - reduced -> Coenzyme A + CO2 + Tetradecanoate (n-C14:0) + H2O + 2 Nicotinamide adenine dinucleotide phosphate  (cytosol)
   Genes: Soil761|Soil761.peg.3713 or Soil761|Soil761.peg.4

131. MNXR94758_c
   Tetradecanoate (n-C14:0) + ATP + 2-Acyl-sn-glycero-3-phosphoethanolamine (n-C14:0) -> Diphosphate + AMP + Phosphatidylethanolamine (ditetradecanoyl, n-C14:0)  (cytosol)
   Genes: Soil761|Soil761.peg.4077

132. MNXR94772_c
   Tetradecanoate (n-C14:0) + ATP + 2-Acyl-sn-glycero-3-phosphoglycerol (n-C14:0) -> Diphosphate + AMP + Phosphatidylglycerol (ditetradecanoyl, n-C14:0)  (cytosol)
   Genes: Soil761|Soil761.peg.4077

133. MNXR99145_c
   Coenzyme A + Tetradecanoate (n-C14:0) + ATP -> Diphosphate + AMP + Tetradecanoyl-CoA (n-C14:0CoA)  (cytosol)
   Genes: Soil761|Soil761.peg.2344 or Soil761|Soil761.peg.4540 or Soil761|Soil761.peg.661

134. MNXR95300_c
   Tetradecanoyl-CoA (n-C14:0CoA) + Flavin adenine dinucleotide oxidized <-> Flavin adenine dinucleotide reduced + Trans-Tetradec-2-enoyl-CoA  (cytosol)
   Genes: Soil761|Soil761.peg.4560

135. MNXR96940_c
   Tetradecenoyl-CoA (n-C14:1CoA) <-> Trans-Tetradec-2-enoyl-CoA  (cytosol)
   Genes: Soil761|Soil761.peg.2047 or Soil761|Soil761.peg.211 or Soil761|Soil761.peg.2159

136. MNXR95315_c
   H+ + Nicotinamide adenine dinucleotide - reduced + Trans-Tetradec-2-enoyl-CoA -> Tetradecanoyl-CoA (n-C14:0CoA) + Nicotinamide adenine dinucleotide  (cytosol)
   Genes: Soil761|Soil761.peg.714

137. MNXR99129_c
   H2O + Tetradecanoyl-CoA (n-C14:0CoA) -> H+ + Coenzyme A + Tetradecanoate (n-C14:0)  (cytosol)
   Genes: Soil761|Soil761.peg.1002 or Soil761|Soil761.peg.1790

138. MNXR99245_c
   7 Coenzyme A + Tetradecanoate (n-C14:0) + 6 H2O + ATP + 6 Flavin adenine dinucleotide oxidized + 6 Nicotinamide adenine dinucleotide -> 6 H+ + 6 Nicotinamide adenine dinucleotide - reduced + Diphosphate + AMP + 7 Acetyl-CoA + 6 Flavin adenine dinucleotide reduced  (cytosol)
   Genes: (Soil761|Soil761.peg.2048 and Soil761|Soil761.peg.4539) or (Soil761|Soil761.peg.211 and Soil761|Soil761.peg.2732)

139. MNXR96920_c
   H2O + Acetyl-CoA + Oxaloacetate -> H+ + Coenzyme A + Citrate  (cytosol)
   Genes: Soil761|Soil761.peg.3022 or Soil761|Soil761.peg.4209

140. MNXR95384_c
   Citrate <-> Isocitrate  (cytosol)
   Genes: Soil761|Soil761.peg.2722

141. MNXR100781_c
   Nicotinamide adenine dinucleotide phosphate + Isocitrate <-> CO2 + 2-Oxoglutarate + Nicotinamide adenine dinucleotide phosphate - reduced  (cytosol)
   Genes: Soil761|Soil761.peg.2545

142. MNXR95186_c
   4-Aminobutanoate + 2-Oxoglutarate -> Succinic semialdehyde + L-Glutamate  (cytosol)
   Genes: Soil761|Soil761.peg.2315

143. MNXR104370_c
   Succinic semialdehyde + Isochorismate -> Pyruvate + 2-Succinyl-6-hydroxy-2,4-cyclohexadiene-1-carboxylate  (cytosol)
   Genes: Soil761|Soil761.peg.2281

144. MNXR104613_c
   2-Succinyl-6-hydroxy-2,4-cyclohexadiene-1-carboxylate -> O-Succinylbenzoate + H2O  (cytosol)
   Genes: Soil761|Soil761.peg.1710 or Soil761|Soil761.peg.2279

145. MNXR104612_c
   Coenzyme A + O-Succinylbenzoate + ATP -> Diphosphate + O-Succinylbenzoyl-CoA + AMP  (cytosol)
   Genes: Soil761|Soil761.peg.2030 or Soil761|Soil761.peg.3286

146. MNXR102012_c
   O-Succinylbenzoyl-CoA -> Coenzyme A + 1,4-Dihydroxy-2-naphthoate  (cytosol)
   Genes: Soil761|Soil761.peg.2031

147. MNXR97406_c
   1,4-Dihydroxy-2-naphthoate + All-trans-Octaprenyl diphosphate -> H+ + Diphosphate + CO2 + 2-Demethylmenaquinone 8  (cytosol)
   Genes: Soil761|Soil761.peg.2029

148. MNXR95822_c
   H+ + S-Adenosyl-L-methionine + 2-Demethylmenaquinone 8 -> S-Adenosyl-L-homocysteine + Menaquinol 8  (cytosol)
   Genes: Soil761|Soil761.peg.2286

149. MNXR97062_c
   S-Adenosyl-L-methionine + Cytosine <-> H+ + S-Adenosyl-L-homocysteine + 5-Methylcytosine  (cytosol)

150. MNXR110922_c
   S-Adenosyl-L-methionine + Uroporphyrinogen III <-> H+ + S-Adenosyl-L-homocysteine + Precorrin 1  (cytosol)
   Genes: Soil761|Soil761.peg.2302 or Soil761|Soil761.peg.2684

151. MNXR110923_c
   S-Adenosyl-L-methionine + Precorrin 1 <-> S-Adenosyl-L-homocysteine + Dihydrosirohydrochlorin  (cytosol)
   Genes: Soil761|Soil761.peg.2302 or Soil761|Soil761.peg.2684

152. MNXR95492_c
   S-Adenosyl-L-homocysteine + H2O <-> Homocysteine + Adenosine  (cytosol)
   Genes: Soil761|Soil761.peg.2648

153. MNXR106903_c
   Homocysteine + L-Serine <-> H2O + Cystathionine  (cytosol)
   Genes: Soil761|Soil761.peg.2351

154. MNXR107552_c
   H+ + Succinate + Cystathionine <-> L-Cysteine + O-Succinyl-L-homoserine  (cytosol)
   Genes: Soil761|Soil761.peg.3960

155. MNXR96341_c
   Dethiobiotin + L-Cysteine -> 2 H+ + Biotin + L-Alanine  (cytosol)
   Genes: Soil761|Soil761.peg.574

156. MNXR138148_c
   Dethiobiotin + 2 Sulfur <-> Biotin + Hydrogen sulfide  (cytosol)
   Genes: Soil761|Soil761.peg.574

157. MNXR138035_c
   O Acetyl L homoserine C6H11NO4 + Hydrogen sulfide -> H+ + Acetate + L-Homocysteine  (cytosol)

158. MNXR138197_c
   L-Serine + L-Homocysteine -> H2O + L-Cystathionine  (cytosol)
   Genes: Soil761|Soil761.peg.2351

159. MNXR138161_c
   H2O + L-Cystathionine -> Ammonium + Pyruvate + L-Homocysteine  (cytosol)
   Genes: Soil761|Soil761.peg.4423

160. MNXR138506_c
   S-Adenosyl-L-methionine + L-Homocysteine -> H+ + S-Adenosyl-L-homocysteine + L-Methionine  (cytosol)
   Genes: Soil761|Soil761.peg.2526 or Soil761|Soil761.peg.2979

161. MNXR138021_c
   S-Adenosyl-L-homocysteine + H2O -> Adenosine + L-Homocysteine  (cytosol)
   Genes: Soil761|Soil761.peg.2648

162. MNXR138507_c
   S-Methyl-L-methionine + L-Homocysteine -> H+ + 2 L-Methionine  (cytosol)
   Genes: Soil761|Soil761.peg.2526

163. MNXR101407_c
   H2O + ATP + L-Methionine -> Diphosphate + S-Adenosyl-L-methionine + Phosphate  (cytosol)
   Genes: Soil761|Soil761.peg.804

164. MNXR95819_c
   S-Adenosyl-L-methionine + 2-Demethylmenaquinol 8 -> H+ + S-Adenosyl-L-homocysteine + Menaquinol 8  (cytosol)
   Genes: Soil761|Soil761.peg.4515

165. MNXR113966_c
   4 S-Adenosyl-L-methionine + tRNA containing 6-isopentenyladenosine + Sulfur donor <-> S-Adenosyl-L-homocysteine + 5'-Deoxyadenosine + L-Methionine + 2-Methylthio-N6-dimethylallyladenine in tRNA  (cytosol)
   Genes: Soil761|Soil761.peg.4453

166. MNXR113968_c
   2 S-Adenosyl-L-methionine + 2-Thio-N6-dimethylallyladenine in tRNA <-> S-Adenosyl-L-homocysteine + 2-Methylthio-N6-dimethylallyladenine in tRNA  (cytosol)
   Genes: Soil761|Soil761.peg.4453

167. MNXR113967_c
   2 S-Adenosyl-L-methionine + tRNA containing 6-isopentenyladenosine + Sulfur donor <-> 5'-Deoxyadenosine + L-Methionine + 2-Thio-N6-dimethylallyladenine in tRNA  (cytosol)
   Genes: Soil761|Soil761.peg.4453

168. MNXR101479_c
   Hydrogen peroxide + L-Methionine -> H2O + L-Methionine Sulfoxide  (cytosol)
   Genes: none (spontaneous)

169. MNXR101484_c
   L-Methionine Sulfoxide + Reduced thioredoxin -> Oxidized thioredoxin + H2O + L-Methionine  (cytosol)
   Genes: Soil761|Soil761.peg.1028 or Soil761|Soil761.peg.1748 or Soil761|Soil761.peg.4332 or (Soil761|Soil761.peg.1028 and Soil761|Soil761.peg.1748) or (Soil761|Soil761.peg.1028 and Soil761|Soil761.peg.4332)

170. MNXR104766_c
   H+ + Oxidized thioredoxin + Nicotinamide adenine dinucleotide phosphate - reduced -> Nicotinamide adenine dinucleotide phosphate + Reduced thioredoxin  (cytosol)
   Genes: Soil761|Soil761.peg.1748 or Soil761|Soil761.peg.1749 or Soil761|Soil761.peg.4332 or Soil761|Soil761.peg.931

171. MNXR138594_c
   L-methionine-R-sulfoxide + Reduced thioredoxin -> Oxidized thioredoxin + H2O + L-Methionine  (cytosol)
   Genes: Soil761|Soil761.peg.1028 or Soil761|Soil761.peg.1748 or Soil761|Soil761.peg.2738 or Soil761|Soil761.peg.4332

172. MNXR138033_c
   H+ + Thiosulfate + O Acetyl L homoserine C6H11NO4 + 2 Reduced thioredoxin <-> 3 Sulfite + 2 Oxidized thioredoxin + Acetate + L-Homocysteine  (cytosol)
   Genes: Soil761|Soil761.peg.2352 or Soil761|Soil761.peg.4423

173. MNXR135077_c
   3 H2O + Hydrogen sulfide + 3 Oxidized ferredoxin <-> 6 H+ + Sulfite + 3 Reduced ferredoxin  (cytosol)
   Genes: Soil761|Soil761.peg.2293

174. MNXR104650_c
   5 H+ + 3 Sulfite + 3 Nicotinamide adenine dinucleotide phosphate - reduced -> 3 H2O + 3 Nicotinamide adenine dinucleotide phosphate + hydrogen sulfide  (cytosol)
   Genes: Soil761|Soil761.peg.200

175. MNXR138828_c
   O-Succinyl-L-homoserine + hydrogen sulfide <-> H+ + Succinate + L-Homocysteine  (cytosol)
   Genes: Soil761|Soil761.peg.1391

176. MNXR138591_c
   5-Methyltetrahydrofolate + L-Homocysteine -> H+ + L-Methionine + 5,6,7,8-Tetrahydrofolate  (cytosol)
   Genes: Soil761|Soil761.peg.1447 or Soil761|Soil761.peg.1605

177. MNXR138590_c
   Hydrogen peroxide + L-Methionine -> H2O + L-methionine-R-sulfoxide  (cytosol)
   Genes: none (spontaneous)

178. MNXR101555_c
   Homocysteine + 5 Methyltetrahydropteroyltri L glutamate <-> Tetrahydropteroyltri L glutamate + L-Methionine  (cytosol)
   Genes: Soil761|Soil761.peg.946

179. MNXR136766_c
   S-Adenosyl-L-methionine + Tetrahydropteroyltri L glutamate -> H+ + S-Adenosyl-L-homocysteine + 5 Methyltetrahydropteroyltri L glutamate  (cytosol)
   Genes: Soil761|Soil761.peg.946

180. MNXR138611_c
   5 Methyltetrahydropteroyltri L glutamate + L-Homocysteine -> Tetrahydropteroyltri L glutamate + L-Methionine  (cytosol)
   Genes: Soil761|Soil761.peg.946

181. MNXR100578_c
   S-Methyl-L-methionine + Homocysteine <-> H+ + 2 L-Methionine  (cytosol)
   Genes: Soil761|Soil761.peg.2526

182. MNXR141853_c
   Homocysteine + 5-Methyltetrahydrofolate <-> L-Methionine + Tetrahydrofolate  (cytosol)
   Genes: Soil761|Soil761.peg.1447

183. BIOMASS_Reaction
   0.00650293 Fe2+ + 0.214074 L-Proline + 0.000557809 Coenzyme A + 0.139553 UTP + 0.00504062 Calcium + 0.0917461 L-Histidine + 0.436303 L-Leucine + 0.245675 L-Threonine + 0.233442 L-Asparagine + 0.000330231 Zinc + 0.000215957 S-Adenosyl-L-methionine + 0.000215957 Pyridoxal 5'-phosphate + 0.000215957 5,10-Methylenetetrahydrofolate + 0.00756142 Fe3+ + 0.409798 L-Valine + 47.0666 H2O + 9.68419e-05 Menaquinol 8 + 0.000669178 Mn2+ + 0.281354 L-Isoleucine + 0.000215957 10-Formyltetrahydrofolate + 0.000215957 Thiamine diphosphate + 0.000215957 Riboflavin + 0.0253397 DATP + 0.59329 Glycine + 52.4155 ATP + 0.497466 L-Alanine + 0.000215957 Flavin adenine dinucleotide oxidized + 0.0261638 DGTP + 0.0261638 DCTP + 0.254849 L-Glutamine + 0.0253397 DTTP + 0.233442 L-Aspartate + 0.00504062 Chloride + 0.000432883 Nicotinamide adenine dinucleotide phosphate + 0.208303 GTP + 0.208977 L-Serine + 0.0886878 L-Cysteine + 0.004201 Sulfate + 0.148832 L-Methionine + 0.129292 CTP + 0.000686609 Cu2+ + 0.00840103 Magnesium + 0.286451 L-Arginine + 0.133541 L-Tyrosine + 0.332324 L-Lysine + 0.000215957 5,6,7,8-Tetrahydrofolate + 0.00177318 Nicotinamide adenine dinucleotide + 0.254849 L-Glutamate + 9.68419e-05 Co2+ + 0.0550478 L-Tryptophan + 0.189029 Potassium + 0.179414 L-Phenylalanine + 0.0968419 Undecaprenyl-diphospho-N-acetylmuramoyl-(N-acetylglucosamine)-L-ala-D-glu-meso-2,6-diaminopimeloyl-D-ala-D-ala -> 52.2462 H+ + 0.749462 Diphosphate + 52.2462 ADP + 52.242 Phosphate + Biomass  (cytosol)